GCA_030284685.1 (dienerlab/2026_strain_course): PWY-8017-2
Organism: an organism or community that the file does not name
9 reactions and 2 genes.

- 2-Oxoglutarate + L-Aspartate <=> L-Glutamate + Oxaloacetate in the cytosol. L-Aspartate:2-oxoglutarate aminotransferase (EC 2.6.1.1, 2.6.1.57, 2.6.1.27), encoded by JASUZV010000001_1_57 or JASUZV010000017_1_5.
- 2-Oxoglutarate + L-Tryptophan <=> L-Glutamate + Indolepyruvate in the cytosol. L-Tryptophan:2-oxoglutarate aminotransferase (EC 2.6.1.1, 2.6.1.57, 2.6.1.27), encoded by JASUZV010000001_1_57 or JASUZV010000017_1_5.
- 2-Oxoglutarate + L-Phenylalanine <=> L-Glutamate + Phenylpyruvate in the cytosol. L-Phenylalanine:2-oxoglutarate aminotransferase (EC 2.6.1.1, 2.6.1.57, 2.6.1.27), encoded by JASUZV010000001_1_57 or JASUZV010000017_1_5.
- 2-Oxoglutarate + L-Tyrosine <=> L-Glutamate + p-hydroxyphenylpyruvate in the cytosol. L-Tyrosine:2-oxoglutarate aminotransferase (EC 2.6.1.1, 2.6.1.57, 2.6.1.27), encoded by JASUZV010000001_1_57 or JASUZV010000017_1_5.
- 2-Oxoglutarate + L-Cysteine <=> L-Glutamate + Mercaptopyruvate in the cytosol. L-Cysteine:2-oxoglutarate aminotransferase (EC 2.6.1.1, 2.6.1.57, 2.6.1.27), encoded by JASUZV010000001_1_57 or JASUZV010000017_1_5.
- 2-Oxoglutarate + L-Cysteate <=> L-Glutamate + 3-Sulfopyruvate in the cytosol. L-Cysteate:2-oxoglutarate aminotransferase (EC 2.6.1.1, 2.6.1.57, 2.6.1.27), encoded by JASUZV010000001_1_57 or JASUZV010000017_1_5.
- 2-Oxoglutarate + 3-Sulfinoalanine <=> L-Glutamate + 3-Sulfinopyruvate in the cytosol. 3-Sulfino-L-alanine:2-oxoglutarate aminotransferase (EC 2.6.1.1, 2.6.1.57, 2.6.1.27), encoded by JASUZV010000001_1_57 or JASUZV010000017_1_5.
- 2-Oxoglutarate + 5-Hydroxy-L-tryptophan <=> L-Glutamate + 5-Hydroxyindolepyruvate in the cytosol. 5-Hydroxy-L-tryptophan:2-oxoglutarate aminotransferase (EC 2.6.1.1, 2.6.1.57, 2.6.1.27), encoded by JASUZV010000001_1_57 or JASUZV010000017_1_5.
- 2-Oxoglutarate + (2S,4R)-2-amino-4-hydroxypentanedioate <=> L-Glutamate + (2R)-2-hydroxy-4-oxopentanedioate in the cytosol. L-erythro-4-Hydroxyglutamate:2-oxoglutarate aminotransferase (EC 2.6.1.1, 2.6.1.57, 2.6.1.27), encoded by JASUZV010000001_1_57 or JASUZV010000017_1_5.

Genes: JASUZV010000001_1_57, JASUZV010000017_1_5